SRR9220617.asm1 (Gibbons-Lab/2021_microbiome_course_data): Inorganic polyphosphates metabolism
Organism: an organism or community that the file does not name
3 reactions and 2 genes.
The model file names no subsystems; reactions are grouped by the subsystem or pathway that their identifiers have in BiGG, VMH, KEGG or MetaCyc, so a group may be only a fragment of its pathway.

reaction | equation | compartment | EC | gene rule | PMID
Inorganic diphosphatase | H2O + Diphosphate => 2 Phosphate + H+ | cytosol | - | k141_34_20 | -
Polyphosphate utilization  GDP dependent | 47 GDP + Polyphosphate 50 => 47 GTP + Inorganic triphosphate | cytosol | - | k141_139_7 | -
Polyphosphate kinase  PolyP synthesis | 47 ATP + Inorganic triphosphate <=> 47 ADP + Polyphosphate 50 | cytosol | - | k141_139_7 | -

Genes: k141_34_20, k141_139_7